A KEGG organism pathway
Organism: Actinomyces sp. zg-332 (Prokaryotes > Bacteria > Actinomycetota > Actinomyces)
Projected from a reference pathway through KEGG orthologs, so not all of it need apply to this organism.

[Reaction sequence 1]
1. Tetrahydrofolate <=> 5,10-Methylenetetrahydrofolate. 5,10-Methylenetetrahydrofolate + Glycine + H2O <=> Tetrahydrofolate + L-Serine (R00945, EC 2.1.2.1). Catalysed by glycine hydroxymethyltransferase: HCQ94_01000.
2. 5,10-Methylenetetrahydrofolate <=> 5,10-Methenyltetrahydrofolate. 5,10-Methylenetetrahydrofolate + NADP+ <=> 5,10-Methenyltetrahydrofolate + NADPH (R01220, EC 1.5.1.5). Catalysed by methylenetetrahydrofolate dehydrogenase (NADP+) / methenyltetrahydrofolate cyclohydrolase: HCQ94_01005.
3. 5,10-Methenyltetrahydrofolate <=> 10-Formyltetrahydrofolate. 5,10-Methenyltetrahydrofolate + H2O <=> 10-Formyltetrahydrofolate + H+ (R01655, EC 3.5.4.9). Catalysed by methylenetetrahydrofolate dehydrogenase (NADP+) / methenyltetrahydrofolate cyclohydrolase: HCQ94_01005.
4. 10-Formyltetrahydrofolate <=> Tetrahydrofolate. Tetrahydrofolate + Formate + ATP <=> ADP + Orthophosphate + 10-Formyltetrahydrofolate (R00943, EC 6.3.4.3). Catalysed by formate--tetrahydrofolate ligase: HCQ94_00130.

[Further reactions]
  5,10-Methylenetetrahydrofolate <=> Dihydrofolate. dUMP + 5,10-Methylenetetrahydrofolate <=> Dihydrofolate + dTMP (R02101, EC 2.1.1.45). Catalysed by thymidylate synthase: HCQ94_02440.
  5,10-Methenyltetrahydrofolate => Tetrahydrofolate. 5'-Phosphoribosylglycinamide + 5,10-Methenyltetrahydrofolate + H2O <=> 5'-Phosphoribosyl-N-formylglycinamide + Tetrahydrofolate (R04326, EC 2.1.2.2). Catalysed by phosphoribosylglycinamide formyltransferase 1: HCQ94_03935.
  10-Formyltetrahydrofolate => Tetrahydrofolate. L-Methionyl-tRNA + 10-Formyltetrahydrofolate <=> Tetrahydrofolate + N-Formylmethionyl-tRNA (R03940, EC 2.1.2.9). Catalysed by methionyl-tRNA formyltransferase: HCQ94_02660.
  10-Formyltetrahydrofolate <=> Tetrahydrofolate. 10-Formyltetrahydrofolate + 5'-Phosphoribosylglycinamide <=> Tetrahydrofolate + 5'-Phosphoribosyl-N-formylglycinamide (R04325, EC 2.1.2.2). Catalysed by phosphoribosylglycinamide formyltransferase 1: HCQ94_03935.
  10-Formyltetrahydrofolate <=> Tetrahydrofolate. 10-Formyltetrahydrofolate + 1-(5'-Phosphoribosyl)-5-amino-4-imidazolecarboxamide <=> Tetrahydrofolate + 1-(5'-Phosphoribosyl)-5-formamido-4-imidazolecarboxamide (R04560, EC 2.1.2.3). Catalysed by phosphoribosylaminoimidazolecarboxamide formyltransferase / IMP cyclohydrolase: purH (HCQ94_03930).

This pathway is One carbon pool by folate - Actinomyces sp. zg-332.
KEGG pathway actm00670
Class: Metabolism > Metabolism of cofactors and vitamins

[Modules complete in this genome]
  C1-unit interconversion, prokaryotes (M00140)
